blankName (SysBioChalmers/Yarrowia_Multifactor): Transport, peroxisome
Organism: Yarrowia lipolytica CLIB122
74 reactions.

1. acetylcarnitine transport (1638)
   O-acetylcarnitine [peroxisome] -> O-acetylcarnitine [cytoplasm]

2. carnitine transport (1673)
   (R)-carnitine [cytoplasm] -> (R)-carnitine [peroxisome]

3. carnitine-acetylcarnitine carrier (1674)
   (R)-carnitine [cytoplasm] + O-acetylcarnitine [peroxisome] -> O-acetylcarnitine [cytoplasm] + (R)-carnitine [peroxisome]

4. CO2 transport (1695)
   CO2 [cytoplasm] -> CO2 [peroxisome]

5. CO2 transport (reversible) (1695_REV)
   CO2 [peroxisome] -> CO2 [cytoplasm]

6. coenzyme A transport (1700)
   CoA [peroxisome] -> CoA [cytoplasm]

7. coenzyme A transport (reversible) (1700_REV)
   CoA [cytoplasm] -> CoA [peroxisome]

8. diphosphate transport (1747)
   diphosphate [cytoplasm] -> diphosphate [peroxisome]

9. diphosphate transport (reversible) (1747_REV)
   diphosphate [peroxisome] -> diphosphate [cytoplasm]

10. O2 transport (1980)
   oxygen [cytoplasm] -> oxygen [peroxisome]

11. O2 transport (reversible) (1980_REV)
   oxygen [peroxisome] -> oxygen [cytoplasm]

12. water diffusion (2098)
   H2O [cytoplasm] -> H2O [peroxisome]

13. water diffusion (reversible) (2098_REV)
   H2O [peroxisome] -> H2O [cytoplasm]

14. fatty acyl-CoA transport via ABC system (C12:0) (2219)
   ATP [cytoplasm] + lauroyl-CoA [cytoplasm] + H2O [cytoplasm] -> H+_p+1 [cytoplasm] + ADP [cytoplasm] + lauroyl-CoA [peroxisome] + phosphate [cytoplasm]

15. H+ diffusion (1830)
   H+_p+1 [cytoplasm] -> H+_p+1 [peroxisome]

16. ADP/ATP transporter (1111)
   ADP [peroxisome] + H+_p+1 [peroxisome] + ATP [cytoplasm] -> H+_p+1 [cytoplasm] + ADP [cytoplasm] + ATP [peroxisome]

17. AMP/ATP transporter (1116)
   H+_p+1 [peroxisome] + ATP [cytoplasm] + AMP [peroxisome] -> H+_p+1 [cytoplasm] + ATP [peroxisome] + AMP [cytoplasm]

18. H+ diffusion (reversible) (1830_REV)
   H+_p+1 [peroxisome] -> H+_p+1 [cytoplasm]

19. fatty acyl-CoA transport via ABC system (C14:0) (2220)
   ATP [cytoplasm] + myristoyl-CoA [cytoplasm] + H2O [cytoplasm] -> H+_p+1 [cytoplasm] + ADP [cytoplasm] + myristoyl-CoA [peroxisome] + phosphate [cytoplasm]

20. fatty acyl-CoA transport via ABC system (C16:0) (2221)
   palmitoyl-CoA [cytoplasm] + ATP [cytoplasm] + H2O [cytoplasm] -> H+_p+1 [cytoplasm] + ADP [cytoplasm] + palmitoyl-CoA [peroxisome] + phosphate [cytoplasm]

21. fatty acyl-CoA transport via ABC system (C16:1) (2222)
   ATP [cytoplasm] + palmitoleoyl-CoA [cytoplasm] + H2O [cytoplasm] -> H+_p+1 [cytoplasm] + ADP [cytoplasm] + palmitoleoyl-CoA [peroxisome] + phosphate [cytoplasm]

22. fatty acyl-CoA transport via ABC system (C18:0) (2223)
   stearoyl-CoA [cytoplasm] + ATP [cytoplasm] + H2O [cytoplasm] -> H+_p+1 [cytoplasm] + ADP [cytoplasm] + stearoyl-CoA [peroxisome] + phosphate [cytoplasm]

23. fatty acyl-CoA transport via ABC system (C18:1) (2224)
   ATP [cytoplasm] + oleoyl-CoA [cytoplasm] + H2O [cytoplasm] -> H+_p+1 [cytoplasm] + ADP [cytoplasm] + oleoyl-CoA [peroxisome] + phosphate [cytoplasm]

24. fatty acyl-CoA transport via ABC system (C20:0) (2225)
   ATP [cytoplasm] + icosanoyl-CoA [cytoplasm] + H2O [cytoplasm] -> H+_p+1 [cytoplasm] + ADP [cytoplasm] + icosanoyl-CoA [peroxisome] + phosphate [cytoplasm]

25. fatty acyl-CoA transport via ABC system (C22:0) (2226)
   ATP [cytoplasm] + docosanoyl-CoA [cytoplasm] + H2O [cytoplasm] -> H+_p+1 [cytoplasm] + ADP [cytoplasm] + docosanoyl-CoA [peroxisome] + phosphate [cytoplasm]

26. fatty acyl-CoA transport via ABC system (C24:0) (2227)
   tetracosanoyl-CoA [cytoplasm] + ATP [cytoplasm] + H2O [cytoplasm] -> H+_p+1 [cytoplasm] + ADP [cytoplasm] + tetracosanoyl-CoA [peroxisome] + phosphate [cytoplasm]

27. fatty acyl-CoA transport via ABC system (C26:0) (2228)
   hexacosanoyl-CoA [cytoplasm] + ATP [cytoplasm] + H2O [cytoplasm] -> H+_p+1 [cytoplasm] + ADP [cytoplasm] + hexacosanoyl-CoA [peroxisome] + phosphate [cytoplasm]

28. fatty acyl-CoA transport via ABC system (C18:2) (yli0014)
   ATP [cytoplasm] + linoleoyl-CoA [cytoplasm] + H2O [cytoplasm] -> H+_p+1 [cytoplasm] + ADP [cytoplasm] + linoleoyl-CoA [peroxisome] + phosphate [cytoplasm]

29. octadecanoate (n-C18:0) transport (1236)
   stearate [cytoplasm] -> stearate [peroxisome]

30. octadecanoate (n-C18:0) transport (reversible) (1236_REV)
   stearate [peroxisome] -> stearate [cytoplasm]

31. 4-hydroxy-2-oxoglutarate transport (1610)
   4-hydroxy-2-oxoglutarate [cytoplasm] -> 4-hydroxy-2-oxoglutarate [peroxisome]

32. 4-hydroxy-2-oxoglutarate transport (reversible) (1610_REV)
   4-hydroxy-2-oxoglutarate [peroxisome] -> 4-hydroxy-2-oxoglutarate [cytoplasm]

33. AKG transporter, peroxisome (1647)
   2-oxoglutarate [cytoplasm] -> 2-oxoglutarate [peroxisome]

34. AKG transporter, peroxisome (reversible) (1647_REV)
   2-oxoglutarate [peroxisome] -> 2-oxoglutarate [cytoplasm]

35. aspartate-glutamate transporter (1659)
   L-aspartate [cytoplasm] + L-glutamate [peroxisome] -> L-aspartate [peroxisome] + L-glutamate [cytoplasm]

36. aspartate-glutamate transporter (reversible) (1659_REV)
   L-aspartate [peroxisome] + L-glutamate [cytoplasm] -> L-aspartate [cytoplasm] + L-glutamate [peroxisome]

37. citrate/isocitrate antiport (1688)
   citrate [cytoplasm] + isocitrate [peroxisome] -> citrate [peroxisome] + isocitrate [cytoplasm]

38. citrate/isocitrate antiport (reversible) (1688_REV)
   citrate [peroxisome] + isocitrate [cytoplasm] -> citrate [cytoplasm] + isocitrate [peroxisome]

39. citrate/malate antiport (reversible) (1689_REV)
   citrate [cytoplasm] + (S)-malate [peroxisome] -> citrate [peroxisome] + (S)-malate [cytoplasm]

40. citrate/malate antiport (1689)
   citrate [peroxisome] + (S)-malate [cytoplasm] -> citrate [cytoplasm] + (S)-malate [peroxisome]

41. malate/oxaloacetate shuttle (1930)
   oxaloacetate [cytoplasm] + (S)-malate [peroxisome] -> oxaloacetate [peroxisome] + (S)-malate [cytoplasm]

42. malate/oxaloacetate shuttle (reversible) (1930_REV)
   oxaloacetate [peroxisome] + (S)-malate [cytoplasm] -> oxaloacetate [cytoplasm] + (S)-malate [peroxisome]

43. decanoate (n-C10:0) transport, cytoplasm-peroxisome (1770)
   decanoate [cytoplasm] -> decanoate [peroxisome]

44. decanoate (n-C10:0) transport, cytoplasm-peroxisome (reversible) (1770_REV)
   decanoate [peroxisome] -> decanoate [cytoplasm]

45. laurate (n-C12:0) transport, cytoplasm-peroxisome (1771)
   laurate [cytoplasm] -> laurate [peroxisome]

46. laurate (n-C12:0) transport, cytoplasm-peroxisome (reversible) (1771_REV)
   laurate [peroxisome] -> laurate [cytoplasm]

47. myristate (n-C14:0) transport, cytoplasm-peroxisome (1772)
   myristate [cytoplasm] -> myristate [peroxisome]

48. myristate (n-C14:0) transport, cytoplasm-peroxisome (reversible) (1772_REV)
   myristate [peroxisome] -> myristate [cytoplasm]

49. palmitate (n-C16:0) transport, cytoplasm-peroxisome (1774)
   palmitate [cytoplasm] -> palmitate [peroxisome]

50. palmitate (n-C16:0) transport, cytoplasm-peroxisome (reversible) (1774_REV)
   palmitate [peroxisome] -> palmitate [cytoplasm]

51. palmitoleate (n-C16:1) transport, cytoplasm-peroxisome (1775)
   palmitoleate [cytoplasm] -> palmitoleate [peroxisome]

52. palmitoleate (n-C16:1) transport, cytoplasm-peroxisome (reversible) (1775_REV)
   palmitoleate [peroxisome] -> palmitoleate [cytoplasm]

53. octanoate (n-C8:0) transport, cytoplasm-peroxisome (1776)
   octanoate [cytoplasm] -> octanoate [peroxisome]

54. octanoate (n-C8:0) transport, cytoplasm-peroxisome (reversible) (1776_REV)
   octanoate [peroxisome] -> octanoate [cytoplasm]

55. glyoxylate transport (1817)
   glyoxylate [cytoplasm] -> glyoxylate [peroxisome]

56. glyoxylate transport (reversible) (1817_REV)
   glyoxylate [peroxisome] -> glyoxylate [cytoplasm]

57. L-erythro-4-hydroxyglutamate transport (1885)
   erythro-4-hydroxy-L-glutamic acid [cytoplasm] -> erythro-4-hydroxy-L-glutamic acid [peroxisome]

58. L-erythro-4-hydroxyglutamate transport (reversible) (1885_REV)
   erythro-4-hydroxy-L-glutamic acid [peroxisome] -> erythro-4-hydroxy-L-glutamic acid [cytoplasm]

59. NMN transport (1971)
   NMN [cytoplasm] -> NMN [peroxisome]

60. NMN transport (reversible) (1971_REV)
   NMN [peroxisome] -> NMN [cytoplasm]

61. oxidized thioredoxin transport (1991)
   TRX1-disulphide [cytoplasm] -> TRX1-disulphide [peroxisome]

62. oxidized thioredoxin transport (reversible) (1991_REV)
   TRX1-disulphide [peroxisome] -> TRX1-disulphide [cytoplasm]

63. reduced thioredoxin transport (2037)
   TRX1 [cytoplasm] -> TRX1 [peroxisome]

64. reduced thioredoxin transport (reversible) (2037_REV)
   TRX1 [peroxisome] -> TRX1 [cytoplasm]

65. tyrosine transport (2087)
   L-tyrosine [cytoplasm] -> L-tyrosine [peroxisome]

66. tyrosine transport (reversible) (2087_REV)
   L-tyrosine [peroxisome] -> L-tyrosine [cytoplasm]

67. butyrate (n-C4:0) transport, cytoplasm-peroxisome (2229)
   butyrate [cytoplasm] -> butyrate [peroxisome]

68. butyrate (n-C4:0) transport, cytoplasm-peroxisome (reversible) (2229_REV)
   butyrate [peroxisome] -> butyrate [cytoplasm]

69. hexanoate (n-C6:0) transport, cytoplasm-peroxisome (2230)
   hexanoate [cytoplasm] -> hexanoate [peroxisome]

70. hexanoate (n-C6:0) transport, cytoplasm-peroxisome (reversible) (2230_REV)
   hexanoate [peroxisome] -> hexanoate [cytoplasm]

71. octadecenoate (n-C18:1) transport, cytoplasm-peroxisome (2231)
   oleate [cytoplasm] -> oleate [peroxisome]

72. octadecenoate (n-C18:1) transport, cytoplasm-peroxisome (reversible) (2231_REV)
   oleate [peroxisome] -> oleate [cytoplasm]

73. octadecenoate (n-C18:1) transport, cytoplasm-peroxisome (yli0017)
   linoleate [cytoplasm] -> linoleate [peroxisome]

74. octadecenoate (n-C18:1) transport, cytoplasm-peroxisome (reversible) (yli0017_REV)
   linoleate [peroxisome] -> linoleate [cytoplasm]